One subsystem of KBase model GCF_000024385.1, a genome-scale metabolic model of Thermomonospora curvata DSM 43183: 3 reactions and 3 genes.
The model file names no subsystems; reactions are grouped by the subsystem or pathway that their identifiers have in BiGG, VMH, KEGG or MetaCyc, so a group may be only a fragment of its pathway.

reaction | equation | compartment | EC | gene rule | PMID
UTP:alpha-D-glucose-1-phosphate uridylyltransferase | UTP + Glucose-1-phosphate <-> PPi + UDP-glucose | cytosol | 2.7.7.9 | TCUR_RS04475 | -
D-Mannonate:NAD+ 5-oxidoreductase | NAD + D-Mannonate <-> NADH + H+ + D-Fructuronate | cytosol | 1.1.1.57 | TCUR_RS23520 | -
L-Arabitol:NADP+ 1-oxidoreductase | NADP + L-Lyxitol <-> NADPH + H+ + L-Arabinose | cytosol | 1.1.1.21 | TCUR_RS07840 | -

Genes: TCUR_RS04475, TCUR_RS23520, TCUR_RS07840

Subsystem: Pentose and glucuronate interconversions